Path2Models BMID000000142193: Nitrogen metabolism
Organism: Streptococcus pneumoniae SPN994039
8 reactions and 4 genes.
The model assigns no subsystems; reactions are grouped by the KEGG pathway of their KEGG reaction, so a group may be only a fragment of its pathway. Arrows are two-way because the pipeline did not curate directions.

reaction | equation | compartment | EC | gene rule | PMID
MNXR32767_i: L-Glutamate:ammonia ligase (ADP-forming) | H(+) + L-glutamine zwitterion + ADP + phosphate <=> NH4(+) + ATP + L-glutamate | intracellular | 6.3.1.2 | SPN994039_04580 | -
MNXR33333_i: L-Glutamate:NADP+ oxidoreductase (deaminating) | H2O + NADP(+) + L-glutamate <=> H(+) + NH4(+) + 2-oxoglutarate + NADPH | intracellular | 1.4.1.13, 1.4.1.2, 1.4.1.3, 1.4.1.4 | SPN994039_11560 | -
MNXR32818_i: L-glutamate:NAD+ oxidoreductase (deaminating) | H2O + NAD(+) + L-glutamate <=> H(+) + NADH(2-) + NH4(+) + 2-oxoglutarate | intracellular | 1.4.1.2, 1.4.1.3, 1.4.1.4 | SPN994039_11560 | -
MNXR31608_i: L-glutamate:NAD+ oxidoreductase (transaminating) | H(+) + NADH(2-) + 2-oxoglutarate + L-glutamine zwitterion <=> NAD(+) + 2 L-glutamate | intracellular | 1.4.1.14 | SPN994039_11560 | -
MNXR31609_i: L-Glutamate:NADP+ oxidoreductase (transaminating) | H(+) + 2-oxoglutarate + L-glutamine zwitterion + NADPH <=> NADP(+) + 2 L-glutamate | intracellular | 1.4.1.13 | SPN994039_11560 | -
MNXR6370_i: Carbon-dioxide:ammonia ligase (ADP-forming,carbamate-phosphorylating) | 3 H(+) + carbamoyl phosphate(2-) + 2 ADP + phosphate <=> CO(2) + NH4(+) + H2O + 2 ATP | intracellular | 6.3.4.16 | SPN994039_18900 | -
MNXR2856_i: carbonate hydro-lyase (carbon-dioxide-forming) | H(+) + bicarbonate <=> CO(2) + H2O | intracellular | 1.6.5.4, 4.2.1.1 | SPN994039_00710 | -
MNXR5992_i: ATP:carbamate phosphotransferase | ATP + carbamate <=> carbamoyl phosphate(2-) + ADP | intracellular | 2.7.2.2, 6.3.4.16 | SPN994039_18900 | -